L_lactis_310 (DriesClose/Validation-PaRMMoSaHN): L-tryptophan degradation VIII (to tryptophol)
Organism: an organism or community that the file does not name
3 reactions and 4 genes.

1. L-Tryptophan:2-oxoglutarate aminotransferase (rxn00483_c0), EC 2.6.1.1, 2.6.1.57, 2.6.1.27
   2-Oxoglutarate + L-Tryptophan <-> L-Glutamate + Indolepyruvate  (cytosol)
   Genes: MAHDIM_00625 or MAHDIM_01400 or MAHDIM_10410
   KEGG R00684; MetaNetX MNXR104947

2. 5-Hydroxy-L-tryptophan:2-oxoglutarate aminotransferase (rxn01947_c0), EC 2.6.1.1, 2.6.1.57, 2.6.1.27
   2-Oxoglutarate + 5-Hydroxy-L-tryptophan <-> L-Glutamate + 5-Hydroxyindolepyruvate  (cytosol)
   Genes: MAHDIM_00625 or MAHDIM_01400 or MAHDIM_10410
   MetaNetX MNXR107675

3. 3-(indol-3-yl)pyruvate carboxy-lyase [(2-indol-3-yl)acetaldehyde-forming] (rxn01450_c0), EC 4.1.1.43
   H+ + Indolepyruvate -> CO2 + Indoleacetaldehyde  (cytosol)
   Genes: MAHDIM_00665
   KEGG R01974; MetaNetX MNXR100837

Genes: MAHDIM_00625, MAHDIM_01400, MAHDIM_10410, MAHDIM_00665